One subsystem of Bacteroides pectinophilus ATCC 43243 (cgj-tang/MAMBO_MCMC_run), a genome-scale metabolic model of [Bacteroides] pectinophilus ATCC 43243: 5 reactions and 9 genes.
The model file names no subsystems; reactions are grouped by the subsystem or pathway that their identifiers have in BiGG, VMH, KEGG or MetaCyc, so a group may be only a fragment of its pathway.

- O-Acetyl-L-homoserine + Hydrogen sulfide -> acetate + H+ + L-homocysteine in the cytosol. O-acetylhomoserine (thiol)-lyase (EC 2.5.1.49), encoded by 483218.5.peg.1783 or 483218.5.peg.2269 or 483218.5.peg.2465.
- L-homoserine + Succinyl-CoA -> CoA + O-Succinyl-L-homoserine in the cytosol. homoserine O-succinyltransferase (EC 2.3.1.46), encoded by 0000000.0.peg.2160.
- Hydrogen sulfide + O-Succinyl-L-homoserine -> H+ + L-homocysteine + Succinate in the cytosol. O-succinylhomoserine lyase (H2S), irreversible (EC 4.2.99.9), encoded by 0000000.0.peg.1783 or 0000000.0.peg.2269 or 0000000.0.peg.2465.
- ATP + H2O + L-methionine -> S-Adenosyl-L-methionine + phosphate + Diphosphate in the cytosol. methionine adenosyltransferase (EC 1.1.1.40), encoded by 0000000.0.peg.960.
- S-Ribosyl-L-homocysteine -> 4,5-dihydroxy-2,3-pentanedione + L-homocysteine in the cytosol. S-ribosylhomocysteine cleavage enzyme (EC 4.4.1.21), encoded by 0000000.0.peg.561.

Genes: 483218.5.peg.1783, 483218.5.peg.2269, 483218.5.peg.2465, 0000000.0.peg.2160, 0000000.0.peg.960, 0000000.0.peg.561, 0000000.0.peg.1783, 0000000.0.peg.2269, 0000000.0.peg.2465

Subsystem: Methionine Metabolism